Model Exported from COBRA Toolbox (bossben/Virginia-iGEM-2019), a genome-scale metabolic model of Escherichia coli str. K-12 substr. MG1655: subsystems with one or two reactions

1. Glutamyl-tRNA synthetase, EC 6.1.1, 6.1.1.17, 6.1.1.24
   ATP + L-Glutamate + TRNA (Glu) → L-Glutamyl-tRNA(Glu) + Diphosphate + AMP  (cytoplasm)
   Genes: gltX
Subsystem: tRNA Charging